Riboflavin metabolism in Spirosoma linguale
Subsystem of 108.0 (lanl/friendlyNets), a genome-scale metabolic model of Spirosoma linguale. It holds 10 reactions and 5 genes.
The model file names no subsystems; reactions are grouped by the subsystem or pathway that their identifiers have in BiGG, VMH, KEGG or MetaCyc, so a group may be only a fragment of its pathway.

- D-Ribulose5-phosphate → Formate + 3-4-dihydroxy-2-butanone4-phosphate + H+ in the cytosol. D-ribulose 5-phosphate formate-lyase (L-3,4-dihydroxybutan-2-one 4-phosphate-forming) (EC 4.1.99.12), encoded by ADB42342.1.
- 4--1-D-Ribitylamino-5-aminouracil + 3-4-dihydroxy-2-butanone4-phosphate → 6-7-Dimethyl-8--1-D-ribityllumazine + 2 H2O + Phosphate + H+ in the cytosol. 5-amino-6-(D-ribitylamino)uracil butanedionetransferase (EC 2.5.1.78), encoded by ADB41598.1.
- H+ + 2 6-7-Dimethyl-8--1-D-ribityllumazine → Riboflavin + 4--1-D-Ribitylamino-5-aminouracil in the cytosol. 6,7-Dimethyl-8-(1-D-ribityl)lumazine:6,7-dimethyl-8-(1-D-ribityl)lumazine 2,3-butanediyltransferase (EC 2.5.1.9), encoded by ADB36357.1.
- Riboflavin + ATP → FMN + ADP + H+ in the cytosol. ATP:riboflavin 5'-phosphotransferase (EC 2.7.1.26), encoded by ADB36853.1.
- ATP + FMN → PPi + FAD in the cytosol. ATP:FMN adenylyltransferase (EC 2.7.7.2), encoded by ADB36853.1.
- 3 H2O + GTP → 2,5-Diamino-6-(5'-phosphoribosylamino)-4-pyrimidineone + PPi + Formate + 3 H+ in the cytosol. GTP 7,8-8,9-dihydrolase (diphosphate-forming) (EC 3.5.4.25), encoded by ADB42342.1.
- H2O + H+ + 2,5-Diamino-6-(5'-phosphoribosylamino)-4-pyrimidineone → 5-Amino-6--5-phosphoribosylaminouracil + NH3 in the cytosol. 2,5-Diamino-6-hydroxy-4-(5-phosphoribosylamino)-pyrimidine 2-aminohydrolase (EC 3.5.4.26), encoded by ADB38949.1.
- 5-Amino-6--5-phosphoribitylaminouracil + NADP ⇌ NADPH + H+ + 5-Amino-6--5-phosphoribosylaminouracil in the cytosol. 5-amino-6-(5-phosphoribitylamino)uracil:NADP+ 1'-oxidoreductase (EC 1.1.1.193), encoded by ADB38949.1.
- NADH + H+ + 2,5-Diamino-6-(5'-phosphoribosylamino)-4-pyrimidineone → NAD + 2,5-diamino-6-ribitylamino-4(3H)-pyrimidinone 5'-phosphate in the cytosol. 2,5-diamino-6-(5-phospho-D-ribitylamino)pyrimidin-4(3H)-one:NAD+ 1'-oxidoreductase (EC 1.1.1.302), no gene assigned.
- 2,5-diamino-6-ribitylamino-4(3H)-pyrimidinone 5'-phosphate + H2O + H+ → NH3 + 5-Amino-6--5-phosphoribitylaminouracil in the cytosol. 2,5-diamino-6-ribitylamino-4(3H)-pyrimidinone 5'-phosphate deaminase (EC 3.5.4.-), encoded by ADB38949.1.

Genes: ADB42342.1, ADB36853.1, ADB41598.1, ADB36357.1, ADB38949.1